566.7 (emmamglass/ProbioticsAndWomensHealth): Cyanoamino acid metabolism
Organism: Pseudescherichia vulneris
5 reactions and 5 genes.
The model file names no subsystems; reactions are grouped by the subsystem or pathway that their identifiers have in BiGG, VMH, KEGG or MetaCyc, so a group may be only a fragment of its pathway.
Gene identifiers with a prefix, such as noa:BKM31_32915, appear to be sequence matches in KEGG and can belong to other species.

reaction | equation | compartment | EC | gene rule | PMID
(R)-Prunasin beta-D-glucohydrolase | H2O + (R)-Prunasin <-> Mandelonitrile + ALPHA-D-GLUCOSE | cytosol | 3.2.1.118 | noa:BKM31_32915 or kco:BWI95_20475 or now:GBF35_11770 | -
amygdalin beta-glucosidase | (R)-Prunasin + ALPHA-D-GLUCOSE <-> (R)-Amygdalin + H2O | cytosol | 3.2.1.117 | noa:BKM31_32915 or kco:BWI95_20475 or now:GBF35_11770 | -
alpha-Aminopropiononitrile aminohydrolase | alpha-Aminopropiononitrile + 2 H2O + H+ <-> NH3 + D-Alanine | cytosol | 3.5.5.1 | swi:Swit_2469 | -
gamma-Amino-gamma-cyanobutanoate aminohydrolase | 4-Amino-4-cyanobutanoic acid + 2 H2O <-> NH3 + D-Glutamate | cytosol | 3.5.5.1 | swi:Swit_2469 | -
(5-Glutamyl)-peptide:amino-acid 5-glutamyltransferase | L-3-Cyanoalanine + L-Glutamate <-> gamma-Glutamyl-beta-cyanoalanine + H2O | cytosol | 2.3.2.2 | cwe:CO701_23560 | -